Results_151015_negative_control_0.25_iMM904_NADcorrected_1127_FTHFLm_YPD_g_m_n_c (tlawrence3/Tasmanian-Devil): Thiamine metabolism
Organism: Saccharomyces cerevisiae S288C
5 reactions.
The model file names no subsystems; reactions are grouped by the subsystem or pathway that their identifiers have in BiGG, VMH, KEGG or MetaCyc, so a group may be only a fragment of its pathway.

1. 4 amino 5 hydroxymethyl 2 methylpyrimidine synthetase (R_AHMMPS)
   5 amino 1 5 phospho D ribosyl imidazole → 4 Amino 5 hydroxymethyl 2 methylpyrimidine + Glycolaldehyde  (cytosol)

2. Thiamin phosphatase (R_THMP), EC 3.1.3.2
   Thiamin_monophosphate → Thiamin  (cytosol)

3. Thiaminase (R_TMN), EC 3.5.99.2
   Thiamin → 4 Amino 5 hydroxymethyl 2 methylpyrimidine + 4 Methyl 5 2 hydroxyethyl thiazole  (cytosol)

4. Thiazole phosphate synthesis  xylulose 5 phosphate   yeast specific (R_THZPSN1_SC)
   O Acetyl L homoserine + L_Cysteine + Glycine + D Xylulose 5 phosphate → 4_Aminobutanoate + 4 Methyl 5 2 phosphoethyl thiazole + Acetate + CO2 + Pyruvate  (cytosol)

5. Thiazole phosphate synthesis  ribose 5 phosphate   yeast specifc (R_THZPSN2_SC)
   O Acetyl L homoserine + L_Cysteine + Glycine + alpha D Ribose 5 phosphate → 4_Aminobutanoate + 4 Methyl 5 2 phosphoethyl thiazole + Acetate + CO2 + Pyruvate  (cytosol)